One subsystem of GCA_000010425.1 (dienerlab/2026_strain_course), a genome-scale metabolic model of an organism or community that the file does not name: 35 reactions and 5 genes.

- H+ + Pyruvate + TPP => CO2 + 2-Hydroxyethyl-ThPP in the cytosol. pyruvate:thiamin diphosphate acetaldehydetransferase (decarboxylating) (EC 2.2.1.6), encoded by AP009256_1_230.
- ATP + CoA + Butyrate => PPi + H+ + AMP + Butyryl-CoA in the cytosol. Butanoate:CoA ligase (AMP-forming) (EC 6.2.1.2, 6.2.1.3), encoded by AP009256_1_1464 or AP009256_1_747 or AP009256_1_801 or AP009256_1_806.
- ATP + CoA + Palmitate => PPi + H+ + AMP + Palmitoyl-CoA in the cytosol. Palmitate:CoA ligase (AMP-forming) (EC 6.2.1.2, 6.2.1.3), encoded by AP009256_1_1464 or AP009256_1_747 or AP009256_1_801 or AP009256_1_806.
- ATP + CoA + fa1 => PPi + AMP + fa1coa in the cytosol. FACOAL140(ISO) (EC 6.2.1.2, 6.2.1.3), encoded by AP009256_1_1464 or AP009256_1_747 or AP009256_1_801 or AP009256_1_806.
- ATP + CoA + fa4 => PPi + AMP + fa4coa in the cytosol. FACOAL150(anteiso) (EC 6.2.1.2, 6.2.1.3), encoded by AP009256_1_1464 or AP009256_1_747 or AP009256_1_801 or AP009256_1_806.
- ATP + CoA + fa3 => PPi + AMP + fa3coa in the cytosol. FACOAL150(ISO) (EC 6.2.1.2, 6.2.1.3), encoded by AP009256_1_1464 or AP009256_1_747 or AP009256_1_801 or AP009256_1_806.
- ATP + CoA + fa6 => PPi + AMP + fa6coa in the cytosol. FACOAL160(ISO) (EC 6.2.1.2, 6.2.1.3), encoded by AP009256_1_1464 or AP009256_1_747 or AP009256_1_801 or AP009256_1_806.
- ATP + CoA + fa12 => PPi + AMP + fa12coa in the cytosol. FACOAL170(anteiso) (EC 6.2.1.2, 6.2.1.3), encoded by AP009256_1_1464 or AP009256_1_747 or AP009256_1_801 or AP009256_1_806.
- ATP + CoA + fa11 => PPi + AMP + fa11coa in the cytosol. FACOAL170(ISO) (EC 6.2.1.2, 6.2.1.3), encoded by AP009256_1_1464 or AP009256_1_747 or AP009256_1_801 or AP009256_1_806.
- ATP + CoA + Myristic acid => PPi + H+ + AMP + Myristoyl-CoA in the cytosol. acyl-coenzyme A ligase (EC 6.2.1.2, 6.2.1.3), encoded by AP009256_1_1464 or AP009256_1_747 or AP009256_1_801 or AP009256_1_806.
- ATP [cytosol] + CoA [cytosol] + H+ [extracellular space] + Decanoate [extracellular space] => PPi [cytosol] + 2 H+ [cytosol] + AMP [cytosol] + Decanoyl-CoA [cytosol]. fatty-acid-CoA ligase (decanoate transport via vectoral Co-A coupling) (EC 6.2.1.2, 6.2.1.3), encoded by AP009256_1_1464 or AP009256_1_747 or AP009256_1_801 or AP009256_1_806.
- ATP [cytosol] + CoA [cytosol] + H+ [extracellular space] + ddca [extracellular space] => PPi [cytosol] + 2 H+ [cytosol] + AMP [cytosol] + Lauroyl-CoA [cytosol]. fatty-acid-CoA ligase (dodecanoate transport via vectoral Co-A coupling) (EC 6.2.1.2, 6.2.1.3), encoded by AP009256_1_1464 or AP009256_1_747 or AP009256_1_801 or AP009256_1_806.
- ATP [cytosol] + CoA [cytosol] + H+ [extracellular space] + Myristic acid [extracellular space] => PPi [cytosol] + 2 H+ [cytosol] + AMP [cytosol] + Myristoyl-CoA [cytosol]. fatty-acid-CoA ligase (tetradecanoate transport via vectoral Co-A coupling) (EC 6.2.1.2, 6.2.1.3), encoded by AP009256_1_1464 or AP009256_1_747 or AP009256_1_801 or AP009256_1_806.
- ATP [cytosol] + CoA [cytosol] + H+ [extracellular space] + tetradecenoate [extracellular space] => PPi [cytosol] + H+ [cytosol] + AMP [cytosol] + Tetradecenoyl-CoA [cytosol]. fatty-acid-CoA ligase (tetradecenoate transport via vectoral Co-A coupling) (EC 6.2.1.2, 6.2.1.3), encoded by AP009256_1_1464 or AP009256_1_747 or AP009256_1_801 or AP009256_1_806.
- ATP [cytosol] + CoA [cytosol] + H+ [extracellular space] + Palmitate [extracellular space] => PPi [cytosol] + 2 H+ [cytosol] + AMP [cytosol] + Palmitoyl-CoA [cytosol]. fatty-acid-CoA ligase (hexadecanoate transport via vectoral Co-A coupling) (EC 6.2.1.2, 6.2.1.3), encoded by AP009256_1_1464 or AP009256_1_747 or AP009256_1_801 or AP009256_1_806.
- ATP [cytosol] + CoA [cytosol] + H+ [extracellular space] + hexadecenoate [extracellular space] => PPi [cytosol] + H+ [cytosol] + AMP [cytosol] + Hexadecenoyl-CoA [cytosol]. fatty-acid-CoA ligase (hexadecenoate transport via vectoral Co-A coupling) (EC 6.2.1.2, 6.2.1.3), encoded by AP009256_1_1464 or AP009256_1_747 or AP009256_1_801 or AP009256_1_806.
- ATP [cytosol] + CoA [cytosol] + H+ [extracellular space] + ocdca [extracellular space] => PPi [cytosol] + 2 H+ [cytosol] + AMP [cytosol] + strcoa [cytosol]. fatty-acid-CoA ligase (octadecanoate transport via vectoral Co-A coupling) (EC 6.2.1.2, 6.2.1.3), encoded by AP009256_1_1464 or AP009256_1_747 or AP009256_1_801 or AP009256_1_806.
- ATP [cytosol] + CoA [cytosol] + H+ [extracellular space] + octadecenoate [extracellular space] => PPi [cytosol] + H+ [cytosol] + AMP [cytosol] + Octadecenoyl-CoA [cytosol]. fatty-acid-CoA ligase (octadecenoate transport via vectoral Co-A coupling) (EC 6.2.1.2, 6.2.1.3), encoded by AP009256_1_1464 or AP009256_1_747 or AP009256_1_801 or AP009256_1_806.
- ATP [cytosol] + CoA [cytosol] + H+ [extracellular space] + Hexanoate [extracellular space] => PPi [cytosol] + 2 H+ [cytosol] + AMP [cytosol] + Hexanoyl-CoA [cytosol]. fatty-acid-CoA ligase (hexanoate transport via vectoral Co-A coupling) (EC 6.2.1.2, 6.2.1.3), encoded by AP009256_1_1464 or AP009256_1_747 or AP009256_1_801 or AP009256_1_806.
- ATP [cytosol] + CoA [cytosol] + H+ [extracellular space] + octanoate [extracellular space] => PPi [cytosol] + 2 H+ [cytosol] + AMP [cytosol] + Octanoyl-CoA [cytosol]. fatty-acid-CoA ligase (octanoate transport via vectoral Co-A coupling) (EC 6.2.1.2, 6.2.1.3), encoded by AP009256_1_1464 or AP009256_1_747 or AP009256_1_801 or AP009256_1_806.
- ATP + CoA + octanoate => PPi + H+ + AMP + Octanoyl-CoA in the cytosol. octanoyl-CoA ligase (EC 6.2.1.2, 6.2.1.3), encoded by AP009256_1_1464 or AP009256_1_747 or AP009256_1_801 or AP009256_1_806.
- ATP + CoA + octadecynoate => PPi + AMP + Octadecynoyl-CoA in the cytosol. fatty-acid--CoA ligase (octadecynoate) (EC 6.2.1.2, 6.2.1.3), encoded by AP009256_1_1464 or AP009256_1_747 or AP009256_1_801 or AP009256_1_806.
- ATP + CoA + ocdca => PPi + H+ + AMP + strcoa in the cytosol. acyl-coenzyme A ligase (EC 6.2.1.2, 6.2.1.3), encoded by AP009256_1_1464 or AP009256_1_747 or AP009256_1_801 or AP009256_1_806.
- ATP + CoA + ddca => PPi + H+ + AMP + Lauroyl-CoA in the cytosol. acyl-coenzyme A ligase (EC 6.2.1.2, 6.2.1.3), encoded by AP009256_1_1464 or AP009256_1_747 or AP009256_1_801 or AP009256_1_806.
- ATP + CoA + Decanoate => PPi + H+ + AMP + Decanoyl-CoA in the cytosol. fatty-acid--CoA ligase (decanoate), peroxisomal (EC 6.2.1.2, 6.2.1.3), encoded by AP009256_1_1464 or AP009256_1_747 or AP009256_1_801 or AP009256_1_806.
- ATP + CoA + Fatty acid (Iso-C16:1) <=> PPi + H+ + AMP + Iso-C16:1 CoA in the cytosol. fatty-acid--CoA ligase (Iso-C16:1) (EC 6.2.1.2, 6.2.1.3), encoded by AP009256_1_1464 or AP009256_1_747 or AP009256_1_801 or AP009256_1_806.
- ATP + CoA + Fatty acid (Anteiso-C17:1) <=> PPi + H+ + AMP + Anteiso-C17:1 CoA in the cytosol. fatty-acid--CoA ligase (anteiso-C17:1) (EC 6.2.1.2, 6.2.1.3), encoded by AP009256_1_1464 or AP009256_1_747 or AP009256_1_801 or AP009256_1_806.
- ATP + CoA + Fatty acid (Iso-C17:1) <=> PPi + H+ + AMP + Iso-C17:1 CoA in the cytosol. fatty-acid--CoA ligase (Iso-C17:1) (EC 6.2.1.2, 6.2.1.3), encoded by AP009256_1_1464 or AP009256_1_747 or AP009256_1_801 or AP009256_1_806.
- ATP + CoA + fa1 => PPi + AMP + Iso-C14:0 CoA in the cytosol. fatty-acid--CoA ligase (Iso-C14:0) (EC 6.2.1.2, 6.2.1.3), encoded by AP009256_1_1464 or AP009256_1_747 or AP009256_1_801 or AP009256_1_806.
- ATP + CoA + fa4 => PPi + AMP + Anteiso-C15:0 CoA in the cytosol. fatty-acid--CoA ligase (anteiso-C15:0) (EC 6.2.1.2, 6.2.1.3), encoded by AP009256_1_1464 or AP009256_1_747 or AP009256_1_801 or AP009256_1_806.
- ATP + CoA + fa3 => PPi + AMP + Iso-C15:0 CoA in the cytosol. fatty-acid--CoA ligase (Iso-C15:0) (EC 6.2.1.2, 6.2.1.3), encoded by AP009256_1_1464 or AP009256_1_747 or AP009256_1_801 or AP009256_1_806.
- ATP + CoA + fa6 => PPi + AMP + Iso-C16:0 CoA in the cytosol. fatty-acid--CoA ligase (Iso-C16:0) (EC 6.2.1.2, 6.2.1.3), encoded by AP009256_1_1464 or AP009256_1_747 or AP009256_1_801 or AP009256_1_806.
- ATP + CoA + fa11 => PPi + AMP + Iso-C17:0 CoA in the cytosol. fatty-acid--CoA ligase (Iso-C17:0) (EC 6.2.1.2, 6.2.1.3), encoded by AP009256_1_1464 or AP009256_1_747 or AP009256_1_801 or AP009256_1_806.
- ATP + CoA + Oleate => PPi + H+ + AMP + cis-octadec-9-enoyl-coa in the cytosol. acyl coa transferase (c18:1(c9)) (EC 6.2.1.2, 6.2.1.3), encoded by AP009256_1_1464 or AP009256_1_747 or AP009256_1_801 or AP009256_1_806.
- H+ + 4MOP => CO2 + 3-Methylbutanal in the cytosol. 4-Methyl-2-oxopentanoate decarboxylase (EC 4.1.1.72), no gene assigned.

Genes: AP009256_1_230, AP009256_1_1464, AP009256_1_747, AP009256_1_801, AP009256_1_806

Subsystem: long chain fatty acid ester synthesis (engineered)